One subsystem of ecoli_k12_genome (kshitijtandon/fisabio-gapseq-workshop), a genome-scale metabolic model of an organism or community that the file does not name: 8 reactions and 3 genes.

1. L-Aspartate:2-oxoglutarate aminotransferase, EC 2.6.1.1
   2-Oxoglutarate + L-Aspartate <-> L-Glutamate + Oxaloacetate  (cytosol)
   Genes: NP_415448.1 or NP_418478.1
   KEGG R00355; MetaNetX MNXR96079

2. L-Phenylalanine:2-oxoglutarate aminotransferase, EC 2.6.1.1, 2.6.1.57, 2.6.1.27
   2-Oxoglutarate + L-Phenylalanine <-> L-Glutamate + Phenylpyruvate  (cytosol)
   Genes: NP_415448.1 or NP_418478.1
   MetaNetX MNXR102631

3. L-Tyrosine:2-oxoglutarate aminotransferase, EC 2.6.1.1
   2-Oxoglutarate + L-Tyrosine <-> L-Glutamate + p-hydroxyphenylpyruvate  (cytosol)
   Genes: NP_415448.1 or NP_418478.1
   KEGG R00734; MetaNetX MNXR105000

4. L-Cysteine:2-oxoglutarate aminotransferase, EC 2.6.1.3
   2-Oxoglutarate + L-Cysteine <-> L-Glutamate + Mercaptopyruvate  (cytosol)
   Genes: NP_415448.1 or NP_418478.1
   KEGG R00895, R00896; MetaNetX MNXR96990

5. L-Cysteate:2-oxoglutarate aminotransferase, EC 2.6.1.1
   2-Oxoglutarate + L-Cysteate <-> L-Glutamate + 3-Sulfopyruvate  (cytosol)
   Genes: NP_415448.1 or NP_418478.1
   KEGG R02433; MetaNetX MNXR95161

6. 3-Sulfino-L-alanine:2-oxoglutarate aminotransferase, EC 2.6.1.1
   2-Oxoglutarate + 3-Sulfinoalanine <-> L-Glutamate + 3-Sulfinopyruvate  (cytosol)
   Genes: NP_415448.1 or NP_418478.1
   KEGG R02619; MetaNetX MNXR107620

7. L-erythro-4-Hydroxyglutamate:2-oxoglutarate aminotransferase, EC 2.6.1.1
   2-Oxoglutarate + (2S,4R)-2-amino-4-hydroxypentanedioate <-> L-Glutamate + (2R)-2-hydroxy-4-oxopentanedioate  (cytosol)
   Genes: NP_415448.1 or NP_418478.1

8. L-cysteate bisulfite-lyase (deaminating), EC 4.4.1.25
   H2O + L-Cysteate -> Pyruvate + NH3 + Sulfite  (cytosol)
   Genes: NP_416429.4
   KEGG R07634; MetaNetX MNXR111236

Genes: NP_415448.1, NP_418478.1, NP_416429.4

Subsystem: sulfolactate degradation III